Limonene and pinene degradation in Streptococcus agalactiae
Subsystem of 1311.983 (emmamglass/Bacterial_Pathogens_GENRE_Database), a genome-scale metabolic model of Streptococcus agalactiae. It holds 8 reactions and 4 genes.
The model file names no subsystems; reactions are grouped by the subsystem or pathway that their identifiers have in BiGG, VMH, KEGG or MetaCyc, so a group may be only a fragment of its pathway.
Gene identifiers with a prefix, such as ncy:NOCYR_3944, appear to be sequence matches in KEGG and can belong to other species.

1. limonene,NADPH:oxygen oxidoreductase, EC 1.14.13.107
   (+)-Limonene + NADPH + O2 + H+ => Limonene oxide + H2O + NADP  (cytosol)
   Genes: ncy:NOCYR_3944 or gpo:GPOL_c09000

2. (S)-limonene,NADH:oxygen oxidoreductase, EC 1.14.13.107
   Limonene + NADH + O2 + H+ => (4S)-Limonene-1,2-epoxide + H2O + NAD  (cytosol)
   Genes: ncy:NOCYR_3944 or gpo:GPOL_c09000

3. Limonene 1,2-Monooxygenase, EC 1.14.13.107
   NADH + O2 + H+ + (+)-Limonene => H2O + NAD + Limonene oxide  (cytosol)
   Genes: ncy:NOCYR_3944 or gpo:GPOL_c09000

4. (S)-limonene,NADPH:oxygen oxidoreductase, EC 1.14.13.107
   NADPH + O2 + H+ + Limonene => H2O + NADP + (4S)-Limonene-1,2-epoxide  (cytosol)
   Genes: ncy:NOCYR_3944 or gpo:GPOL_c09000

5. 4-isopropenyl-7-methyloxepan-2-one lactonohydrolase, EC 3.1.1.83
   (4S,7R)-4-Isopropenyl-7-methyl-2-oxo-oxepanone + H2O => (3S)-6-Hydroxy-3-isopropenyl-heptanoate + H+  (cytosol)
   Genes: seq:SZO_15360 or lmoi:VV02_16325

6. Monoterpene Epsilon-Lactone Hydrolase, EC 3.1.1.83
   (3S,6S)-6-Isopropenyl-3-methyl-2-oxo-oxepanone => (5S)-6-Hydroxy-5-isopropenyl-2-methylhexanoate  (cytosol)
   Genes: seq:SZO_15360 or lmoi:VV02_16325

7. Monoterpene Epsilon-Lactone Hydrolase, EC 3.1.1.83
   (4R,7R)-4-Isopropenyl-7-methyl-2-oxo-oxepanone => (3R)-6-Hydroxy-3-isopropenyl-heptanoate  (cytosol)
   Genes: seq:SZO_15360 or lmoi:VV02_16325

8. Isopropenylmethyloxepan-2-One Lactonohydrolase, EC 3.1.1.83
   (3S,6R)-6-Isopropenyl-3-methyl-2-oxo-oxepanone => (5R)-6-Hydroxy-5-isopropenyl-2-methylhexanoate  (cytosol)
   Genes: seq:SZO_15360 or lmoi:VV02_16325